Riboflavin metabolism - Yersinia pseudotuberculosis ATCC 6904
KEGG pathway ypq00740
Organism: Yersinia pseudotuberculosis ATCC 6904 (Prokaryotes > Bacteria > Enterobacteria > Yersinia)
The steps and any description are KEGG's general ones. This genome's genes are matched to them by orthology.
Class: Metabolism > Metabolism of cofactors and vitamins

[Riboflavin biosynthesis, plants and bacteria, GTP => riboflavin/FMN/FAD (module M00125, complete in this genome)]
1) GTP => 2,5-Diamino-6-(5-phospho-D-ribosylamino)pyrimidin-4(3H)-one. GTP + 4 H2O <=> Formate + 2,5-Diamino-6-(5-phospho-D-ribosylamino)pyrimidin-4(3H)-one + 2 Orthophosphate (R00425, EC 3.5.4.25). Catalysed by GTP cyclohydrolase II: ribA (DJ40_160).
2) 2,5-Diamino-6-(5-phospho-D-ribosylamino)pyrimidin-4(3H)-one => 5-Amino-6-(5'-phosphoribosylamino)uracil. 2,5-Diamino-6-(5-phospho-D-ribosylamino)pyrimidin-4(3H)-one + H2O <=> 5-Amino-6-(5'-phosphoribosylamino)uracil + Ammonia (R03459, EC 3.5.4.26). Catalysed by diaminohydroxyphosphoribosylaminopyrimidine deaminase / 5-amino-6-(5-phosphoribosylamino)uracil reductase: ribD (DJ40_1423).
3) 5-Amino-6-(5'-phosphoribosylamino)uracil => 5-Amino-6-(5'-phospho-D-ribitylamino)uracil. 5-Amino-6-(5'-phospho-D-ribitylamino)uracil + NADP+ <=> 5-Amino-6-(5'-phosphoribosylamino)uracil + NADPH + H+ (R03458, EC 1.1.1.193). Catalysed by diaminohydroxyphosphoribosylaminopyrimidine deaminase / 5-amino-6-(5-phosphoribosylamino)uracil reductase: ribD.
4) 5-Amino-6-(5'-phospho-D-ribitylamino)uracil => 5-Amino-6-(1-D-ribitylamino)uracil. 5-Amino-6-(5'-phospho-D-ribitylamino)uracil + H2O <=> 5-Amino-6-(1-D-ribitylamino)uracil + Orthophosphate (R07280, EC 3.1.3.104). Catalysed by FMN hydrolase / 5-amino-6-(5-phospho-D-ribitylamino)uracil phosphatase: DJ40_2227.
5) New starting compound: D-Ribulose 5-phosphate => L-3,4-Dihydroxybutan-2-one 4-phosphate. D-Ribulose 5-phosphate <=> L-3,4-Dihydroxybutan-2-one 4-phosphate + Formate (R07281, EC 4.1.99.12). Catalysed by 3,4-dihydroxy 2-butanone 4-phosphate synthase: ribB (DJ40_3020).
6) 5-Amino-6-(1-D-ribitylamino)uracil + L-3,4-Dihydroxybutan-2-one 4-phosphate => 6,7-Dimethyl-8-(D-ribityl)lumazine. 5-Amino-6-(1-D-ribitylamino)uracil + L-3,4-Dihydroxybutan-2-one 4-phosphate <=> 6,7-Dimethyl-8-(D-ribityl)lumazine + 2 H2O + Orthophosphate (R04457, EC 2.5.1.78). Catalysed by 6,7-dimethyl-8-ribityllumazine synthase: ribH (DJ40_1422).
7) 6,7-Dimethyl-8-(D-ribityl)lumazine => Riboflavin. 2 6,7-Dimethyl-8-(D-ribityl)lumazine <=> Riboflavin + 5-Amino-6-(1-D-ribitylamino)uracil (R00066, EC 2.5.1.9). Catalysed by riboflavin synthase: ribE (DJ40_4285).
8) Riboflavin => FMN. ATP + Riboflavin <=> ADP + FMN (R00549, EC 2.7.1.26). Catalysed by riboflavin kinase / FMN adenylyltransferase: ribF (DJ40_1751).
9) FMN => FAD. ATP + FMN <=> Diphosphate + FAD (R00161, EC 2.7.7.2). Catalysed by riboflavin kinase / FMN adenylyltransferase: ribF.

[Further reactions]
- FMN => Riboflavin. FMN + H2O <=> Riboflavin + Orthophosphate (R00548, EC 3.1.3.102, 3.1.3.2). Catalysed by 4-phytase / acid phosphatase: appA (DJ40_4145); FMN hydrolase / 5-amino-6-(5-phospho-D-ribitylamino)uracil phosphatase: DJ40_2227.
- Riboflavin => Reduced riboflavin. Reduced riboflavin + NADP+ <=> Riboflavin + NADPH + H+ (R05707, EC 1.5.1.41). Catalysed by NAD(P)H-flavin reductase: fre (DJ40_2156).
- FMN => Reduced FMN. Reduced FMN + NAD+ <=> FMN + NADH + H+ (R05705, EC 1.5.1.36, 1.5.1.41). Catalysed by flavin reductase (NADH): hpaC (DJ40_577); NAD(P)H-flavin reductase: fre.
- Dimethylallyl phosphate + Reduced FMN => Prenylated FMNH2. Dimethylallyl phosphate + Reduced FMN <=> Prenylated FMNH2 + Orthophosphate (R11225, EC 2.5.1.129). Catalysed by flavin prenyltransferase: DJ40_3933.
- FMN => Reduced FMN. Reduced FMN + NADP+ <=> FMN + NADPH + H+ (R05706, EC 1.5.1.38). Catalysed by FMN reductase: ssuE (DJ40_2807).
- Riboflavin => Reduced riboflavin. Reduced riboflavin + NAD+ <=> Riboflavin + NADH + H+ (R09750, EC 1.5.1.36, 1.5.1.41). Catalysed by flavin reductase (NADH): hpaC; NAD(P)H-flavin reductase: fre.
- FAD => FADH2. FADH2 + NAD+ <=> FAD + NADH + H+ (R09748, EC 1.5.1.36). Catalysed by flavin reductase (NADH): hpaC.
- Dimethylallyl diphosphate => Dimethylallyl phosphate. Dimethylallyl diphosphate + H2O <=> Dimethylallyl phosphate + Orthophosphate (R12896, EC 3.6.1.-). Catalysed by ADP-ribose diphosphatase: nudF (DJ40_3026); phosphatase NudJ: nudJ (DJ40_4105).

[Compounds on the reference map, across all species]
FAD; GTP; FMN; D-Ribulose 5-phosphate; Dimethylallyl diphosphate; Riboflavin; Ribitol; Reduced riboflavin; 5-Amino-6-(5'-phosphoribosylamino)uracil; 2,5-Diamino-6-(5-phospho-D-ribosylamino)pyrimidin-4(3H)-one; FADH2; Prenol; Lumichrome; Reduced FMN; Dimethylbenzimidazole; 6,7-Dimethyl-8-(D-ribityl)lumazine; 5-Amino-6-(5'-phospho-D-ribitylamino)uracil; 5-Amino-6-(1-D-ribitylamino)uracil; 7-Hydroxy-6-methyl-8-ribityllumazine; L-3,4-Dihydroxybutan-2-one 4-phosphate; 2-Amino-5-formylamino-6-(5-phospho-D-ribosylamino)pyrimidin-4(3H)-one; 2,5-Diamino-6-(5-phospho-D-ribitylamino)pyrimidin-4(3H)-one; Dimethylallyl phosphate; Prenylated FMNH2

[Modules complete in this genome]
- Riboflavin biosynthesis, plants and bacteria, GTP => riboflavin/FMN/FAD (M00125)

[Related pathways]
- Pentose phosphate pathway; Pentose and glucuronate interconversions; Purine metabolism; Porphyrin metabolism; Terpenoid backbone biosynthesis
